A KEGG organism pathway
Organism: Mycobacterium sp. djl-10 (Prokaryotes > Bacteria > Actinomycetota > Mycobacterium)
Genes are placed on KEGG's reference pathway by orthology. The organism may not use every step.
Only part of this genome's gene assignments is listed here.

Genes
BCA37_16715: isocitrate dehydrogenase [K00031; EC 1.1.1.42]
BCA37_21235: acyl-CoA oxidase [K00232; EC 1.3.3.6]
BCA37_30045: malonyl-CoA decarboxylase [K01578; EC 4.1.1.9]
BCA37_10385: hydroxymethylglutaryl-CoA lyase [K01640; EC 4.1.3.4]
BCA37_01560: catalase [K03781; EC 1.11.1.6]

This pathway is Peroxisome - Mycobacterium sp. djl-10.
KEGG pathway myj04146
Class: Cellular Processes > Transport and catabolism
